BIFIDOSHUNT2 in an organism or community that the file does not name
Subsystem of Caccovivens_sp930979925_corn_gapFilled_adapted (ParkinsonLab/Chicken_microbiome), a genome-scale metabolic model of an organism or community that the file does not name. It holds 4 reactions and 4 genes.
The model file names no subsystems; reactions are grouped by the subsystem or pathway that their identifiers have in BiGG, VMH, KEGG or MetaCyc, so a group may be only a fragment of its pathway.

1. 2-Phospho-D-glycerate 2,3-phosphomutase, EC 5.4.2.12
   2-Phospho-D-glycerate ⇌ 3-Phosphoglycerate  (cytosol)
   Genes: k141_617_2171_690

2. ATP:3-phospho-D-glycerate 1-phosphotransferase, EC 2.7.2.3
   ATP + 3-Phosphoglycerate ⇌ ADP + 1,3-Bisphospho-D-glycerate  (cytosol)
   Genes: k141_140_9957_8791

3. D-Glyceraldehyde-3-phosphate:NAD+ oxidoreductase(phosphorylating), EC 1.2.1.12
   Phosphate + Glyceraldehyde3-phosphate + NAD ⇌ H+ + NADH + 1,3-Bisphospho-D-glycerate  (cytosol)
   Genes: k141_339_4485_5483

4. D-Xylulose 5-phosphate D-glyceraldehyde-3-phosphate-lyase (adding phosphate; acetyl-phosphate-forming), EC 4.1.2.9
   Phosphate + D-Xylulose5-phosphate → Acetylphosphate + H2O + Glyceraldehyde3-phosphate  (cytosol)
   Genes: k141_216_2347_11

Genes: k141_339_4485_5483, k141_140_9957_8791, k141_617_2171_690, k141_216_2347_11